Cardiolipin Biosynthesis CL(i-12:0/15:0/a-17:0/i-20:0) (SMP0311626)

Organism: Mus musculus
Category: Metabolite Pathway / Metabolic

Summary
Cardiolipin (CL) is an important component of the inner mitochondrial membrane where it constitutes about 20% of the total lipid composition. It is essential for the optimal function of numerous enzymes that are involved in mitochondrial energy metabolism (Wikipedia). Cardiolipin biosynthesis occurs mainly in the mitochondria, but there also exists an alternative synthesis route for CDP-diacylglycerol that takes place in the endoplasmic reticulum. This second route may supplement this pathway. All membrane-localized enzymes are coloured dark green in the image. First, dihydroxyacetone phosphate (or glycerone phosphate) from glycolysis is used by the cytosolic enzyme glycerol-3-phosphate dehydrogenase [NAD(+)] to synthesize sn-glycerol 3-phosphate. Second, the mitochondrial outer membrane enzyme glycerol-3-phosphate acyltransferase esterifies an acyl-group to the sn-1 position of sn-glycerol 3-phosphate to form 1-acyl-sn-glycerol 3-phosphate (lysophosphatidic acid or LPA). Third, the enzyme 1-acyl-sn-glycerol-3-phosphate acyltransferase converts LPA into phosphatidic acid (PA or 1,2-diacyl-sn-glycerol 3-phosphate) by esterifying an acyl-group to the sn-2 position of the glycerol backbone. PA is then transferred to the inner mitochondrial membrane to continue cardiolipin synthesis. Fourth, magnesium-dependent phosphatidate cytidylyltransferase catalyzes the conversion of PA into CDP-diacylglycerol. Fifth, CDP-diacylglycerol--glycerol-3-phosphate 3-phosphatidyltransferase synthesizes phosphatidylglycerophosphate (PGP). Sixth, phosphatidylglycerophosphatase and protein-tyrosine phosphatase dephosphorylates PGP to form phosphatidylglycerol (PG). Last, cardiolipin synthase catalyzes the synthesis of cardiolipin by transferring a phosphatidyl group from a second CDP-diacylglycerol to PG. It requires a divalent metal cation cofactor.

Reactions among these elements
1. Dihydroxyacetone phosphate + NADH => Glycerol 3-phosphate + NAD; enzyme: Glycerol-3-phosphate dehydrogenase [NAD(+)], cytoplasmic (Gpd1)
2. Isododecanoyl-CoA + Glycerol 3-phosphate => Coenzyme A + LysoPA(i-12:0/0:0); enzyme: Glycerol-3-phosphate acyltransferase

Proteins
Glycerol-3-phosphate dehydrogenase [NAD(+)], cytoplasmic (Gpd1, P13707); Glycerol-3-phosphate dehydrogenase [NAD(+)], cytoplasmic (Gpd1, Q5DTS5); 1-Acyl-sn-glycerol-3-phosphate acyltransferase epsilon (Agpat5, Q9D1E8); 1-acyl-sn-glycerol-3-phosphate acyltransferase epsilon (Agpat5, Q8CGN6); Phosphatidate cytidylyltransferase 2 (Cds2, Q99L43); Phosphatidate cytidylyltransferase 2 (Cds2, Q6NSU1); CDP-diacylglycerol--glycerol-3-phosphate 3-phosphatidyltransferase, mitochondrial (Pgs1, Q8BHF7); CDP-diacylglycerol--glycerol-3-phosphate 3-phosphatidyltransferase, mitochondrial (Pgs1, Q8R4R7); Phosphatidylglycerophosphatase and protein-tyrosine phosphatase 1 (Ptpmt1, Q66GT5); Phosphatidylglycerophosphatase and protein-tyrosine phosphatase 1 (Ptpmt1, Q9D622); Glycerol-3-phosphate acyltransferase; Cardiolipin synthase

Genes in the diagram
Gpam, Crls1

Metabolites
CDP-DG(a-17:0/i-20:0); Coenzyme A; Cytidine monophosphate; Cytidine triphosphate; Dihydroxyacetone phosphate; Glycerol 3-phosphate; Hydrogen Ion; Isododecanoyl-CoA; LysoPA(i-12:0/0:0); NAD; NADH; Pentadecanoyl-CoA; PG(16:0/16:0); Phosphate; Pyrophosphate; Water

References
PMID 3027100, PMID 3755721, PMID 3015943, PMID 1721057, PMID 16682971, PMID 16141072